One subsystem of Path2Models BMID000000140209, a genome-scale metabolic model of Frankia sp. (strain EuI1c): 59 reactions and 79 genes.
The model assigns no subsystems; reactions are grouped by the KEGG pathway of their KEGG reaction, so a group may be only a fragment of its pathway. Arrows are two-way because the pipeline did not curate directions.

- UDP + ADP <-> ATP + UMP(2-) in the intracellular. ATP:UMP phosphotransferase (EC 2.7.4.14, 2.7.4.22, 2.7.4.25, 2.7.4.4), encoded by FraEuI1c_1082 or FraEuI1c_1615 or FraEuI1c_2932 or MetaCyc_GHN6_1101_MONOMER or MetaCyc_GHN6_2963_MONOMER.
- uracil + 5-phosphoribosyl diphosphate <-> diphosphate(3-) + UMP(2-) in the intracellular. UMP:diphosphate phospho-alpha-D-ribosyltransferase (EC 2.4.2.9), encoded by FraEuI1c_1677 or FraEuI1c_6133 or MetaCyc_GHN6_6175_MONOMER or MetaCyc_GHN6_1698_MONOMER.
- orotate + 5-phosphoribosyl diphosphate <-> diphosphate(3-) + orotidine 5'-phosphate(3-) in the intracellular. Orotidine-5'-phosphate:diphosphate phospho-alpha-D-ribosyl-transferase (EC 2.4.2.10), encoded by FraEuI1c_6248 or MetaCyc_GHN6_6293_MONOMER.
- H(+) + orotidine 5'-phosphate(3-) <-> CO(2) + UMP(2-) in the intracellular. orotidine-5'-phosphate carboxy-lyase (UMP-forming) (EC 4.1.1.23), encoded by FraEuI1c_1683 or MetaCyc_GHN6_1704_MONOMER.
- 2 H(+) + H2O + N-carbamoyl-beta-alaninate <-> CO(2) + beta-alanine zwitterion + NH4(+) in the intracellular. N-Carbamoyl-beta-alanine amidohydrolase (EC 3.5.1.6), encoded by MetaCyc_GHN6_5972_MONOMER.
- H(+) + H2O + CTP(3-) <-> UTP (3-) + NH4(+) in the intracellular. CTP aminohydrolase (EC 3.5.4.13), encoded by FraEuI1c_0226.
- 2 H(+) + CTP(3-) + ADP + phosphate <-> UTP (3-) + NH4(+) + ATP in the intracellular. UTP:ammonia ligase (ADP-forming) (EC 6.3.4.2), encoded by FraEuI1c_1731.
- H(+) + H2O + cytosine <-> NH4(+) + uracil in the intracellular. Cytosine aminohydrolase (EC 3.5.4.1), encoded by FraEuI1c_4625.
- H(+) + H2O + dCTP(3-) <-> NH4(+) + dUTP(3-) in the intracellular. dCTP aminohydrolase (EC 3.5.4.13, 3.5.4.14), encoded by FraEuI1c_0226 or MetaCyc_GHN6_229_MONOMER.
- H2O + dUTP(3-) <-> H(+) + diphosphate(3-) + dUMP in the intracellular. dUTP nucleotidohydrolase (EC 3.6.1.19, 3.6.1.23), encoded by FraEuI1c_2266 or FraEuI1c_0650 or FraEuI1c_1619 or FraEuI1c_5804 or MetaCyc_GHN6_2292_MONOMER.
- H(+) + (6R)-5,10-methylenetetrahydrofolate + dUMP + NADPH <-> dTMP + NADP(+) + (6S)-5,6,7,8-tetrahydrofolate in the intracellular. 5,10-methylenetetrahydrofolate,NADPH:dUMP C-methyltransferase (EC 2.1.1.148), encoded by FraEuI1c_1115 or MetaCyc_GHN6_1134_MONOMER.
- dTDP + ADP <-> dTMP + ATP in the intracellular. ATP:dTMP phosphotransferase (EC 2.7.4.12, 2.7.4.9), encoded by FraEuI1c_0317 or FraEuI1c_6710 or FraEuI1c_6814 or MetaCyc_GHN6_6759_MONOMER or MetaCyc_GHN6_6863_MONOMER.
- H(+) + dTMP + ADP <-> ATP + thymidine in the intracellular. ATP:thymidine 5'-phosphotransferase (EC 2.7.1.21), no gene assigned.
- thymidine + phosphate <-> thymine + 2-deoxy-alpha-D-ribose 1-phosphate(2-) in the intracellular. thymidine:phosphate deoxy-alpha-D-ribosyltransferase (EC 2.4.2.2, 2.4.2.4), no gene assigned.
- 2'-deoxyuridine + phosphate <-> uracil + 2-deoxy-alpha-D-ribose 1-phosphate(2-) in the intracellular. deoxyuridine:orthophosphate 2-deoxy-D-ribosyltransferase (EC 2.4.2.1, 2.4.2.2, 2.4.2.23, 2.4.2.4), encoded by FraEuI1c_6131.
- H2O + pseudouridine 5'-phosphate(2-) <-> uracil + D-ribose 5-phosphate in the intracellular. uracil hydro-lyase (adding D-ribose 5-phosphate;pseudouridine-5'-phosphate-forming) (EC 3.2.-.-, 4.2.1.70), encoded by FraEuI1c_0212.
- uridine + phosphate <-> uracil + alpha-D-ribose 1-phosphate(2-) in the intracellular. Uridine:phosphate alpha-D-ribosyltransferase (EC 2.4.2.2, 2.4.2.3), no gene assigned.
- H(+) + (Z)-3-ureidoacrylate peracid + flavin mononucleotide <-> uracil + FMNH2 + dioxygen in the intracellular. uracil,FMNH2:oxygen oxidoreductase (uracil hydroxylating, ring-opening) (EC 1.14.99.46), no gene assigned.
- H(+) + uracil + NADPH <-> NADP(+) + 5,6-dihydrouracil in the intracellular. 5,6-Dihydrouracil:NADP+ oxidoreductase (EC 1.3.1.1, 1.3.1.2), no gene assigned.
- H2O + 5,6-dihydrouracil <-> H(+) + N-carbamoyl-beta-alaninate in the intracellular. 5,6-Dihydrouracil amidohydrolase (EC 3.5.2.2), encoded by FraEuI1c_3150 or FraEuI1c_5930 or MetaCyc_GHN6_3182_MONOMER or MetaCyc_GHN6_5971_MONOMER.
- H(+) + thioredoxin disulfide + NADPH <-> thioredoxin + NADP(+) in the intracellular. NADPH:oxidized-thioredoxin oxidoreductase (EC 1.6.4.5, 1.8.1.9), encoded by FraEuI1c_5935 or FraEuI1c_6280 or FraEuI1c_6455 or FraEuI1c_7193 or MetaCyc_GHN6_7249_MONOMER or MetaCyc_GHN6_5976_MONOMER.
- H(+) + 3-oxopropanoate + NADPH <-> NADP(+) + 3-hydroxypropanoate in the intracellular. 3-hydroxypropionate:NADP+ oxidoreductase (EC 1.1.1.-, 1.1.1.298), encoded by MetaCyc_GHN6_4787_MONOMER.
- H(+) + thymine + NADPH <-> NADP(+) + 5,6-dihydrothymine in the intracellular. 5,6-Dihydrothymine:NADP+ oxidoreductase (EC 1.3.1.2), no gene assigned.
- H2O + 5,6-dihydrothymine <-> H(+) + 3-ureido-isobutyrate in the intracellular. 5,6-Dihydrothymine amidohydrolase (EC 3.5.2.2), encoded by FraEuI1c_3150 or FraEuI1c_5930 or MetaCyc_GHN6_3182_MONOMER or MetaCyc_GHN6_5971_MONOMER.
- thioredoxin + UDP <-> thioredoxin disulfide + H2O + dUDP in the intracellular. 2'-Deoxyuridine 5'-diphosphate:oxidized-thioredoxin 2'-oxidoreductase (EC 1.17.4.1), encoded by FraEuI1c_1153 or MetaCyc_GHN6_1172_MONOMER.
- H(+) + ATP + dUDP <-> dUTP(3-) + ADP in the intracellular. ATP:dUDP phosphotransferase (EC 2.7.4.6), encoded by FraEuI1c_1956.
- dUDP + ADP <-> dUMP + ATP in the intracellular. ATP:dUMP phosphotransferase (EC 2.7.4.14, 2.7.4.22, 2.7.4.25, 2.7.4.4, 2.7.4.9, 2.7.4.-), encoded by FraEuI1c_0317 or FraEuI1c_6710 or FraEuI1c_6814.
- (6R)-5,10-methylenetetrahydrofolate + dUMP <-> dTMP + dihydrofolate(2-) in the intracellular. 5,10-Methylenetetrahydrofolate:dUMP C-methyltransferase (EC 2.1.1.45), no gene assigned.
- thioredoxin + CDP <-> thioredoxin disulfide + H2O + dCDP in the intracellular. 2'-Deoxycytidine diphosphate:oxidized-thioredoxin 2'-oxidoreductase (EC 1.17.4.1), encoded by FraEuI1c_1153 or MetaCyc_GHN6_451_MONOMER.
- H(+) + ATP + dCDP <-> dCTP(3-) + ADP in the intracellular. ATP:dCDP phosphotransferase (EC 2.7.4.6), encoded by FraEuI1c_1956 or MetaCyc_GHN6_1982_MONOMER.
- diphosphate(3-) + DNA <-> dCTP(3-) + DNA in the intracellular. Deoxycytidine triphosphate:DNA deoxynucleotidyltransferase (DNA-directed) (EC 2.7.7.7), encoded by FraEuI1c_0002 or FraEuI1c_0316 or FraEuI1c_1353 or FraEuI1c_1800 or FraEuI1c_2074 or FraEuI1c_2192 or FraEuI1c_2448 or FraEuI1c_4916 or FraEuI1c_6865.
- diphosphate(3-) + DNA <-> dTTP(3-) + DNA in the intracellular. deoxythymidine triphosphate:DNA deoxynucleotidyltransferase (DNA-directed) (EC 2.7.7.7), encoded by FraEuI1c_0002 or FraEuI1c_0316 or FraEuI1c_1353 or FraEuI1c_1800 or FraEuI1c_2074 or FraEuI1c_2192 or FraEuI1c_2448 or FraEuI1c_4916 or FraEuI1c_6865.
- H(+) + dTDP + ATP <-> dTTP(3-) + ADP in the intracellular. ATP:dTDP phosphotransferase (EC 2.7.4.6), encoded by FraEuI1c_1956 or MetaCyc_GHN6_1982_MONOMER.
- dCDP + ADP <-> dCMP(2-) + ATP in the intracellular. ATP:dCMP phosphotransferase (EC 2.7.4.14, 2.7.4.25, 2.7.4.-), encoded by FraEuI1c_1615 or FraEuI1c_2932 or MetaCyc_GHN6_2963_MONOMER.
- H2O + dCDP <-> H(+) + dCMP(2-) + phosphate in the intracellular. dCDP nucleotidohydrolase (EC 3.6.1.12, 3.6.1.15, 3.6.1.19, 3.6.1.6, 3.6.1.9), encoded by FraEuI1c_1615 or FraEuI1c_2932.
- H(+) + H2O + 5-methylcytosine <-> NH4(+) + thymine in the intracellular. 5-Methylcytosine aminohydrolase (EC 3.5.4.1), encoded by FraEuI1c_4625.
- H(+) + H2O + (Z)-3-aminoacrylate <-> NH4(+) + 3-oxopropanoate in the intracellular. R09983 (EC 3.5.1.-), no gene assigned.
- H(+) + H2O + cytidine <-> NH4(+) + uridine in the intracellular. Cytidine aminohydrolase (EC 3.5.4.5), encoded by MetaCyc_GHN6_2230_MONOMER.
- H(+) + uridine + GTP <-> H(+) + GDP(2-) + UMP(2-) in the intracellular. GTP:uridine 5'-phosphotransferase (EC 2.7.1.48), no gene assigned.
- H(+) + cytidine + GTP <-> H(+) + GDP(2-) + CMP in the intracellular. GTP:cytidine 5'-phosphotransferase (EC 2.7.1.-, 2.7.1.48), no gene assigned.
- H(+) + diphosphate(3-) + UMP(2-) <-> UTP (3-) + H2O in the intracellular. Uridine triphosphate pyrophosphohydrolase (EC 3.1.3.31, 3.1.4.1, 3.6.1.19, 3.6.1.23, 3.6.1.8, 3.6.1.9), encoded by FraEuI1c_0650 or FraEuI1c_1619 or FraEuI1c_5804.
- diphosphate(3-) + A 3'-phosphopolynucleotide <-> UTP (3-) + A 3'-phosphopolynucleotide in the intracellular. UTP:RNA uridylyltransferase (EC 2.7.7.48, 2.7.7.52, 2.7.7.6), encoded by FraEuI1c_1686 or FraEuI1c_6199 or FraEuI1c_6234 or FraEuI1c_6235.
- UDP + A 3'-phosphopolynucleotide <-> A 3'-phosphopolynucleotide + phosphate in the intracellular. polyribonucleotide:phosphate uridylyltransferase (EC 2.7.7.8), encoded by FraEuI1c_1109.
- A 3'-phosphopolynucleotide + CTP(3-) <-> diphosphate(3-) + A 3'-phosphopolynucleotide in the intracellular. CTP:RNA cytidylyltransferase (DNA-directed) (EC 2.7.7.48, 2.7.7.6), encoded by FraEuI1c_1686 or FraEuI1c_6199 or FraEuI1c_6234 or FraEuI1c_6235.
- CDP + A 3'-phosphopolynucleotide <-> A 3'-phosphopolynucleotide + phosphate in the intracellular. polyribonucleotide:phosphate cytidylyltransferase (EC 2.7.7.8), encoded by FraEuI1c_1109.
- H(+) + UDP + ATP <-> UTP (3-) + ADP in the intracellular. ATP:UDP phosphotransferase (EC 2.7.4.6), encoded by FraEuI1c_1956 or MetaCyc_GHN6_1982_MONOMER.
- 2 H(+) + CTP(3-) + ADP + L-glutamate + phosphate <-> UTP (3-) + H2O + ATP + L-glutamine zwitterion in the intracellular. UTP:L-glutamine amido-ligase (ADP-forming) (EC 6.3.4.2), encoded by FraEuI1c_1731 or MetaCyc_GHN6_1755_MONOMER or MetaCyc_GHN6_4755_MONOMER.
- H2O + 2 ATP + L-glutamine zwitterion + bicarbonate <-> 2 H(+) + carbamoyl phosphate(2-) + 2 ADP + L-glutamate + phosphate in the intracellular. hydrogen-carbonate:L-glutamine amido-ligase (ADP-forming, carbamate-phosphorylating) (EC 6.3.5.5), encoded by FraEuI1c_1681 or FraEuI1c_1682 or MetaCyc_GHN6_1654_MONOMER or MetaCyc_GHN6_1703_MONOMER or MetaCyc_GHN6_2907_MONOMER or MetaCyc_GHN6_3308_MONOMER or MetaCyc_GHN6_6163_MONOMER or MetaCyc_GHN6_1702_MONOMER.
- H(+) + N-carbamoyl-L-aspartate(2-) + phosphate <-> carbamoyl phosphate(2-) + L-aspartate(1-) in the intracellular. carbamoyl-phosphate:L-aspartate carbamoyltransferase (EC 2.1.3.2), encoded by FraEuI1c_1678 or MetaCyc_GHN6_1699_MONOMER.
- H(+) + ADP + UMP(2-) <-> uridine + ATP in the intracellular. ATP:uridine 5'-phosphotransferase (EC 2.7.1.48), no gene assigned.
- orotate + succinate(2-) <-> (S)-dihydroorotate + fumarate(2-) in the intracellular. (S)-dihydroorotate:fumarate oxidoreductase (EC 1.3.98.1), encoded by FraEuI1c_1941.
- H2O + (S)-dihydroorotate <-> H(+) + N-carbamoyl-L-aspartate(2-) in the intracellular. (S)-dihydroorotate amidohydrolase (EC 3.5.2.3), encoded by FraEuI1c_1679 or FraEuI1c_6733 or MetaCyc_GHN6_1700_MONOMER.
- orotate + a quinol <-> a quinone + (S)-dihydroorotate in the intracellular. (S)-dihydroorotate:quinone oxidoreductase (EC 1.3.5.2), encoded by FraEuI1c_1941.
- H(+) + NADH(2-) + orotate <-> (S)-dihydroorotate + NAD(+) in the intracellular. (S)-dihydroorotate:NAD+ oxidoreductase (EC 1.3.1.14, 1.3.3.2, 1.3.99.11), encoded by FraEuI1c_1941.
- H2O + (Z)-3-ureidoacrylate + NAD(+) <-> NADH(2-) + (Z)-3-ureidoacrylate peracid in the intracellular. R09981, no gene assigned.
- H2O + (Z)-3-ureidoacrylate peracid <-> H(+) + (Z)-3-aminoperacrylic acid + carbamate in the intracellular. (Z)-3-ureidoacrylate-peracid amidohydrolase (EC 3.5.1.-, 3.5.1.110), no gene assigned.
- H(+) + CDP + ATP <-> CTP(3-) + ADP in the intracellular. ATP:CDP phosphotransferase (EC 2.7.4.3, 2.7.4.6), encoded by FraEuI1c_1956 or MetaCyc_GHN6_1982_MONOMER.
- CDP + ADP <-> ATP + CMP in the intracellular. ATP:CMP phosphotransferase (EC 2.7.4.14, 2.7.4.25, 2.7.4.3), encoded by FraEuI1c_1615 or FraEuI1c_2932 or MetaCyc_GHN6_2963_MONOMER.
- H(+) + CMP + ADP <-> ATP + cytidine in the intracellular. ATP:cytidine 5'-phosphotransferase (EC 2.7.1.-, 2.7.1.48, 2.7.1.76), no gene assigned.

Subsystem: Pyrimidine metabolism